A KEGG organism pathway
Organism: Helcococcus ovis (Prokaryotes > Bacteria > other Bacillota > Helcococcus)
Derived from the reference map by orthology, which does not show that the pathway is active here.

Reactions
* 3-Oxohexanoyl-CoA <=> Butanoyl-CoA + Acetyl-CoA. Acetyl-CoA + Butanoyl-CoA <=> CoA + 3-Oxohexanoyl-CoA (R01177, EC 2.3.1.9). Catalysed by acetyl-CoA C-acetyltransferase: EQF90_008150.
* Acetoacetyl-CoA <=> Acetyl-CoA. 2 Acetyl-CoA <=> CoA + Acetoacetyl-CoA (R00238, EC 2.3.1.9). Catalysed by acetyl-CoA C-acetyltransferase: EQF90_008150.

This pathway is Fatty acid metabolism - Helcococcus ovis.
KEGG pathway hov01212
Class: Pathway map
